Peptidoglycan Metabolism in Eubacterium ventriosum ATCC 27560
Subsystem of MegaModel for ASV01281;seqs=8341;samples=151 from 1 members (ModelSEED/MicrobiomeNotebooks), a genome-scale metabolic model of Eubacterium ventriosum ATCC 27560. It holds 4 reactions and 3 genes.
The model file names no subsystems; reactions are grouped by the subsystem or pathway that their identifiers have in BiGG, VMH, KEGG or MetaCyc, so a group may be only a fragment of its pathway.

- Undecaprenyl-diphospho-N-acetylmuramoyl-(N-acetylglucosamine)-L-alanyl-D-glutamyl-L-lysyl-D-alanyl-D-alanine + ATP + Ammonium => Undecaprenyl-diphospho-N-acetylmuramoyl-(N-acetylglucosamine)-L-alanyl-D-glutaminyl-L-lysyl-D-alanyl-D-alanine + ADP + H+ + phosphate in the cytosol. glutamine synthetase (uaaAgld) (EC 6.3.1.2), encoded by 411463.4.peg.559.
- UDP-N-acetylmuramoyl-L-alanyl-gamma-D-glutamyl-L-lysyl-D-alanyl-D-alanine + Undecaprenyl phosphate => Undecaprenyl-diphospho-N-acetylmuramoyl-L-alanyl-gamma-D-glutamyl-L-lysyl-D-alanyl-D-alanine + UMP in the cytosol. phospho-N-acetylmuramoyl-pentapeptide-transferase (gamma-glutamate) (EC 2.7.8.13), encoded by 411463.4.peg.973.
- Undecaprenyl-diphospho-N-acetylmuramoyl-L-alanyl-gamma-D-glutamyl-L-lysyl-D-alanyl-D-alanine + UDP-N-acetyl-alpha-D-glucosamine(2-) => H+ + Undecaprenyl-diphospho-N-acetylmuramoyl-(N-acetylglucosamine)-L-alanyl-gamma-D-glutamyl-L-lysyl-D-alanyl-D-alanine + UDP in the cytosol. UDP-N-acetylglucosamine-N-acetylmuramyl-(pentapeptide)pyrophosphoryl-undecaprenol N-acetylglucosamine transferase (EC 2.4.1.227), encoded by 411463.4.peg.1228.
- Undecaprenyl-diphospho-N-acetylmuramoyl-(N-acetylglucosamine)-L-alanyl-gamma-D-glutamyl-L-lysyl-D-alanyl-D-alanine + ATP + Ammonium => Undecaprenyl-diphospho-N-acetylmuramoyl-(N-acetylglucosamine)-L-alanyl-D-isoglutaminyl-L-lysyl-D-alanyl-D-alanine + ADP + H+ + phosphate in the cytosol. glutamine synthetase (uaaGgla) (EC 6.3.1.2), encoded by 411463.4.peg.559.

Genes: 411463.4.peg.559, 411463.4.peg.973, 411463.4.peg.1228